Nucleotide metabolism - Candidatus Velamenicoccus archaeovorus
KEGG pathway vai01232
Organism: Candidatus Velamenicoccus archaeovorus (Prokaryotes > Bacteria > Omnitrophota > Velamenicoccus)
Derived from the reference map by orthology, which does not show that the pathway is active here.
Only part of this genome's gene assignments is listed here.
Class: Pathway map

[Guanine ribonucleotide biosynthesis, IMP => GDP,GTP (module M00050, complete in this genome)]
Step 1: IMP => Xanthosine 5'-phosphate. IMP + NAD+ + H2O <=> Xanthosine 5'-phosphate + NADH + H+ (R01130, EC 1.1.1.205). Catalysed by IMP dehydrogenase: BU251_04730.
Step 2: Xanthosine 5'-phosphate => GMP. ATP + Xanthosine 5'-phosphate + Ammonia <=> AMP + Diphosphate + GMP (R01230, EC 6.3.5.2). Catalysed by GMP synthase (glutamine-hydrolysing): BU251_01715, BU251_04725. Alternatively: ATP + Xanthosine 5'-phosphate + L-Glutamine + H2O <=> AMP + Diphosphate + GMP + L-Glutamate (R01231, EC 6.3.5.2). Catalysed by GMP synthase (glutamine-hydrolysing): BU251_01715, BU251_04725.
Step 3: GMP <=> GDP. ATP + GMP <=> ADP + GDP (R00332, EC 2.7.4.8). Catalysed by guanylate kinase: BU251_09515.
Step 4: GDP <=> GTP. ATP + GDP <=> ADP + GTP (R00330, EC 2.7.4.6). Catalysed by nucleoside-diphosphate kinase: BU251_09525.

[Pyrimidine ribonucleotide biosynthesis, UMP => UDP/UTP,CDP/CTP (module M00052, complete in this genome)]
Step 1: UMP <=> UDP. ATP + UMP <=> ADP + UDP (R00158, EC 2.7.4.22). Catalysed by uridylate kinase: BU251_00840.
Step 2: UDP <=> UTP. ATP + UDP <=> ADP + UTP (R00156, EC 2.7.4.6). Catalysed by nucleoside-diphosphate kinase: BU251_09525.
Step 3: UTP => CTP. ATP + UTP + Ammonia <=> ADP + Orthophosphate + CTP (R00571, EC 6.3.4.2). Catalysed by CTP synthase: BU251_02160. Alternatively: ATP + UTP + L-Glutamine + H2O <=> ADP + Orthophosphate + CTP + L-Glutamate (R00573, EC 6.3.4.2). Catalysed by CTP synthase: BU251_02160.
Step 4: CTP <=> CDP. ATP + CDP <=> ADP + CTP (R00570, EC 2.7.4.6). Catalysed by nucleoside-diphosphate kinase: BU251_09525.

[Adenine ribonucleotide biosynthesis, IMP => ADP,ATP (module M00049, complete in this genome)]
Step 1: IMP => N6-(1,2-Dicarboxyethyl)-AMP. GTP + IMP + L-Aspartate <=> GDP + Orthophosphate + N6-(1,2-Dicarboxyethyl)-AMP (R01135, EC 6.3.4.4). Catalysed by adenylosuccinate synthase: BU251_01110.
Step 2: N6-(1,2-Dicarboxyethyl)-AMP => AMP. N6-(1,2-Dicarboxyethyl)-AMP <=> Fumarate + AMP (R01083, EC 4.3.2.2). Catalysed by adenylosuccinate lyase: BU251_07260.
Step 3: AMP <=> ADP. ATP + AMP <=> 2 ADP (R00127, EC 2.7.4.3). Catalysed by adenylate kinase: BU251_03190.
Step 4: ADP <=> ATP. ATP + NDP <=> ADP + Nucleoside triphosphate (R00331, EC 2.7.4.6). Catalysed by nucleoside-diphosphate kinase: BU251_09525.

[Deoxyribonucleotide biosynthesis, ADP/GDP/CDP/UDP => dATP/dGTP/dCTP/dUTP (module M00053, partly present)]
Step 1: ADP => dADP. dADP + Thioredoxin disulfide + H2O <=> Thioredoxin + ADP (R02017, EC 1.17.4.1). Catalysed by ribonucleoside-diphosphate reductase alpha chain: BU251_07050.
Step 2: dADP <=> dATP. ATP + dADP <=> ADP + dATP (R01137, EC 2.7.4.6). Catalysed by nucleoside-diphosphate kinase: BU251_09525.
Step 3: New starting compound: GDP => dGDP. dGDP + Thioredoxin disulfide + H2O <=> GDP + Thioredoxin (R02019, EC 1.17.4.1). Catalysed by ribonucleoside-diphosphate reductase alpha chain: BU251_07050.
Step 4: dGDP <=> dGTP. ATP + dGDP <=> ADP + dGTP (R01857, EC 2.7.4.6). Catalysed by nucleoside-diphosphate kinase: BU251_09525.
Step 5: New starting compound: CDP => dCDP. dCDP + Thioredoxin disulfide + H2O <=> Thioredoxin + CDP (R02024, EC 1.17.4.1). Catalysed by ribonucleoside-diphosphate reductase alpha chain: BU251_07050.
Step 6: dCDP <=> dCTP. ATP + dCDP <=> ADP + dCTP (R02326, EC 2.7.4.6). Catalysed by nucleoside-diphosphate kinase: BU251_09525.
Step 7: New starting compound: UDP <=> dUDP. dUDP + Thioredoxin disulfide + H2O <=> Thioredoxin + UDP (R02018, EC 1.17.4.1). Catalysed by ribonucleoside-diphosphate reductase alpha chain: BU251_07050.
Step 8: dUDP <=> dUTP. ATP + dUDP <=> ADP + dUTP (R02331, EC 2.7.4.6). Catalysed by nucleoside-diphosphate kinase: BU251_09525.

[Pyrimidine deoxyribonucleotide biosynthesis, UDP => dTTP (module M00938, partly present)]
Step 1: UDP <=> dUDP. Reaction R02018 (BU251_07050), as in step 7 of module M00053.
Step 2: dUDP <=> dUTP. Reaction R02331 (BU251_09525), as in step 8 of module M00053.
Step 3: dUTP => dUMP. Reaction R02100.
Step 4: dUMP => dTMP. dUMP + 5,10-Methylenetetrahydrofolate <=> Dihydrofolate + dTMP (R02101, EC 2.1.1.45). Catalysed by thymidylate synthase: BU251_04840. Alternatively: 5,10-Methylenetetrahydrofolate + dUMP + NADPH + H+ <=> Tetrahydrofolate + dTMP + NADP+ (R06613, EC 2.1.1.148). Catalysed by thymidylate synthase (FAD): BU251_07300.
Step 5: dTMP => dTDP. ATP + dTMP <=> ADP + dTDP (R02094, EC 2.7.4.9). Catalysed by dTMP kinase: BU251_06130.
Step 6: dTDP <=> dTTP. ATP + dTDP <=> ADP + dTTP (R02093, EC 2.7.4.6). Catalysed by nucleoside-diphosphate kinase: BU251_09525.

[Adenine ribonucleotide degradation, AMP => Urate (module M00958, partly present)]
Step 1: AMP => IMP. Reaction R00181.
Step 2: IMP => Inosine. IMP + H2O <=> Inosine + Orthophosphate (R01126, EC 3.1.3.5). Catalysed by 5'-nucleotidase / UDP-sugar diphosphatase: BU251_01100.
Step 3: From the substrate of step 1: AMP => Adenosine. AMP + H2O <=> Adenosine + Orthophosphate (R00183, EC 3.1.3.5). Catalysed by 5'-nucleotidase / UDP-sugar diphosphatase: BU251_01100.
Step 4: Adenosine => Inosine. Adenosine + H2O <=> Inosine + Ammonia (R01560, EC 3.5.4.4). Catalysed by purine-nucleoside/S-methyl-5'-thioadenosine phosphorylase / adenosine deaminase: BU251_00485.
Step 5: Inosine <=> Hypoxanthine. Inosine + Orthophosphate <=> Hypoxanthine + alpha-D-Ribose 1-phosphate (R01863, EC 2.4.2.1). Catalysed by purine-nucleoside/S-methyl-5'-thioadenosine phosphorylase / adenosine deaminase: BU251_00485.
Step 6: Hypoxanthine => Xanthine. Reaction R01768 or R01769.
Step 7: Xanthine => Urate. Reaction R02103 or R02107.

[Guanine ribonucleotide degradation, GMP => Urate (module M00959, partly present)]
Step 1: GMP => Guanosine. GMP + H2O <=> Guanosine + Orthophosphate (R01227, EC 3.1.3.5). Catalysed by 5'-nucleotidase / UDP-sugar diphosphatase: BU251_01100.
Step 2: Guanosine <=> Guanine. Guanosine + Orthophosphate <=> Guanine + alpha-D-Ribose 1-phosphate (R02147, EC 2.4.2.1). Catalysed by purine-nucleoside/S-methyl-5'-thioadenosine phosphorylase / adenosine deaminase: BU251_00485.
Step 3: Guanine => Xanthine. Reaction R01676.
Step 4: Xanthine => Urate. Reaction R02103 or R02107.

[Further reactions]
  Adenine <=> AMP. AMP + Diphosphate <=> Adenine + 5-Phospho-alpha-D-ribose 1-diphosphate (R00190, EC 2.4.2.7). Catalysed by adenine phosphoribosyltransferase: BU251_04570.
  dGTP => Deoxyguanosine. dGTP + H2O <=> Deoxyguanosine + Triphosphate (R01856, EC 3.1.5.1). Catalysed by dGTPase: BU251_03730.
  dGMP => Deoxyguanosine. dGMP + H2O <=> Deoxyguanosine + Orthophosphate (R01968, EC 3.1.3.5). Catalysed by 5'-nucleotidase / UDP-sugar diphosphatase: BU251_01100.
  dGMP <=> dGDP. ATP + dGMP <=> ADP + dGDP (R02090, EC 2.7.4.8). Catalysed by guanylate kinase: BU251_09515.
  Cytosine => Uracil. Cytosine + H2O <=> Uracil + Ammonia (R00974, EC 3.5.4.1). Catalysed by cytosine/creatinine deaminase: BU251_01925.
  Uracil => UMP. UMP + Diphosphate <=> Uracil + 5-Phospho-alpha-D-ribose 1-diphosphate (R00966, EC 2.4.2.9). Catalysed by pyrimidine operon attenuation protein / uracil phosphoribosyltransferase: BU251_08320.
  UMP => Uridine. UMP + H2O <=> Uridine + Orthophosphate (R00963, EC 3.1.3.5). Catalysed by 5'-nucleotidase / UDP-sugar diphosphatase: BU251_01100.
  Uridine <=> Uracil. Uridine + Orthophosphate <=> Uracil + alpha-D-Ribose 1-phosphate (R01876, EC 2.4.2.3). Catalysed by uridine phosphorylase: BU251_07935.
  CMP => Cytidine. CMP + H2O <=> Cytidine + Orthophosphate (R00511, EC 3.1.3.5). Catalysed by 5'-nucleotidase / UDP-sugar diphosphatase: BU251_01100.
  CMP <=> CDP. ATP + CMP <=> ADP + CDP (R00512, EC 2.7.4.25). Catalysed by CMP/dCMP kinase: BU251_03900.
  dCMP => dUMP. dCMP + H2O <=> dUMP + Ammonia (R01663, EC 3.5.4.12). Catalysed by dCMP deaminase: BU251_07205.
  dUMP => dUDP. ATP + dUMP <=> ADP + dUDP (R02098, EC 2.7.4.9). Catalysed by dTMP kinase: BU251_06130.
  dUMP => Deoxyuridine. dUMP + H2O <=> Deoxyuridine + Orthophosphate (R02102, EC 3.1.3.5). Catalysed by 5'-nucleotidase / UDP-sugar diphosphatase: BU251_01100.
  dCMP => Deoxycytidine. dCMP + H2O <=> Deoxycytidine + Orthophosphate (R01664, EC 3.1.3.5). Catalysed by 5'-nucleotidase / UDP-sugar diphosphatase: BU251_01100.
  dCMP <=> dCDP. ATP + dCMP <=> ADP + dCDP (R01665, EC 2.7.4.25). Catalysed by CMP/dCMP kinase: BU251_03900.
  dTMP => Thymidine. dTMP + H2O <=> Thymidine + Orthophosphate (R01569, EC 3.1.3.5). Catalysed by 5'-nucleotidase / UDP-sugar diphosphatase: BU251_01100.
  Adenosine <=> Adenine. Adenosine + Orthophosphate <=> Adenine + alpha-D-Ribose 1-phosphate (R01561, EC 2.4.2.1). Catalysed by purine-nucleoside/S-methyl-5'-thioadenosine phosphorylase / adenosine deaminase: BU251_00485.
  Xanthosine 5'-phosphate => Xanthosine. Xanthosine 5'-phosphate + H2O <=> Xanthosine + Orthophosphate (R02719, EC 3.1.3.5). Catalysed by 5'-nucleotidase / UDP-sugar diphosphatase: BU251_01100.
  XTP => Xanthosine 5'-phosphate. XTP + H2O <=> Xanthosine 5'-phosphate + Diphosphate (R02720, EC 3.6.1.66). Catalysed by XTP/dITP diphosphohydrolase: BU251_01640.
  dIDP <=> dITP. ATP + dIDP <=> ADP + dITP (R03530, EC 2.7.4.6). Catalysed by nucleoside-diphosphate kinase: BU251_09525.
  dITP => 2'-Deoxyinosine 5'-phosphate. dITP + H2O <=> 2'-Deoxyinosine 5'-phosphate + Diphosphate (R03531, EC 3.6.1.66). Catalysed by XTP/dITP diphosphohydrolase: BU251_01640.
  2'-Deoxyinosine 5'-phosphate => Deoxyinosine. 2'-Deoxyinosine 5'-phosphate + H2O <=> Deoxyinosine + Orthophosphate (R12958, EC 3.1.3.5). Catalysed by 5'-nucleotidase / UDP-sugar diphosphatase: BU251_01100.
  IDP <=> ITP. ATP + IDP <=> ADP + ITP (R00722, EC 2.7.4.6). Catalysed by nucleoside-diphosphate kinase: BU251_09525.
  dAMP <=> dADP. ATP + dAMP <=> ADP + dADP (R01547, EC 2.7.4.3). Catalysed by adenylate kinase: BU251_03190.
  dAMP => Deoxyadenosine. dAMP + H2O <=> Deoxyadenosine + Orthophosphate (R02088, EC 3.1.3.5). Catalysed by 5'-nucleotidase / UDP-sugar diphosphatase: BU251_01100.

[Modules complete in this genome]
  Adenine ribonucleotide biosynthesis, IMP => ADP,ATP (M00049)
  Guanine ribonucleotide biosynthesis, IMP => GDP,GTP (M00050)
  Pyrimidine ribonucleotide biosynthesis, UMP => UDP/UTP,CDP/CTP (M00052)
